Metabolic pathways - Gordonia phthalatica (part 2 of 5)
KEGG pathway goq01100
Organism: Gordonia phthalatica (Prokaryotes > Bacteria > Actinomycetota > Gordonia)
Derived from the reference map by orthology, which does not show that the pathway is active here.
Only part of this genome's gene assignments is listed here.

Methylcitrate cycle (module M00982, complete in this genome)
Step 7: Fumarate <=> (S)-Malate. (S)-Malate <=> Fumarate + H2O (R01082, EC 4.2.1.2). Catalysed by fumarate hydratase, class I: ACH46_05090; fumarate hydratase, class II: aspA (ACH46_05085).
Step 8: (S)-Malate <=> Oxaloacetate. (S)-Malate + Quinone <=> Oxaloacetate + Hydroquinone (R00361, EC 1.1.5.4). Catalysed by malate dehydrogenase (quinone): ACH46_08660, ACH46_11265.

Valine/isoleucine biosynthesis, pyruvate => valine / 2-oxobutanoate => isoleucine (module M00019, complete in this genome)
Step 1: Pyruvate <=> (S)-2-Acetolactate. (S)-2-Acetolactate + CO2 <=> 2 Pyruvate (R00226, EC 2.2.1.6). Catalysed by acetolactate synthase I/II/III large subunit: ACH46_14160, ACH46_19945; acetolactate synthase I/III small subunit: ACH46_14155.
Step 2: (S)-2-Acetolactate => 3-Hydroxy-3-methyl-2-oxobutanoic acid. Reaction R05071.
Step 3: 3-Hydroxy-3-methyl-2-oxobutanoic acid => (R)-2,3-Dihydroxy-3-methylbutanoate. Reaction R04440.
Step 4: (R)-2,3-Dihydroxy-3-methylbutanoate <=> 3-Methyl-2-oxobutanoic acid. (R)-2,3-Dihydroxy-3-methylbutanoate <=> 3-Methyl-2-oxobutanoic acid + H2O (R04441, EC 4.2.1.9). Catalysed by dihydroxy-acid dehydratase: ACH46_18180.
Step 5: 3-Methyl-2-oxobutanoic acid <=> L-Valine. L-Valine + 2-Oxoglutarate <=> 3-Methyl-2-oxobutanoic acid + L-Glutamate (R01214, EC 2.6.1.42). Catalysed by branched-chain amino acid aminotransferase: ACH46_12755.
Step 6: New starting compound: 2-Oxobutanoate <=> (S)-2-Aceto-2-hydroxybutanoate. Pyruvate + 2-Oxobutanoate <=> (S)-2-Aceto-2-hydroxybutanoate + CO2 (R08648, EC 2.2.1.6). Catalysed by acetolactate synthase I/II/III large subunit: ACH46_14160, ACH46_19945; acetolactate synthase I/III small subunit: ACH46_14155.
Step 7: (S)-2-Aceto-2-hydroxybutanoate => (R)-3-Hydroxy-3-methyl-2-oxopentanoate. Reaction R05069.
Step 8: (R)-3-Hydroxy-3-methyl-2-oxopentanoate => (R)-2,3-Dihydroxy-3-methylpentanoate. Reaction R05068.
Step 9: (R)-2,3-Dihydroxy-3-methylpentanoate <=> (S)-3-Methyl-2-oxopentanoic acid. (R)-2,3-Dihydroxy-3-methylpentanoate <=> (S)-3-Methyl-2-oxopentanoic acid + H2O (R05070, EC 4.2.1.9). Catalysed by dihydroxy-acid dehydratase: ACH46_18180.
Step 10: (S)-3-Methyl-2-oxopentanoic acid <=> L-Isoleucine. L-Isoleucine + 2-Oxoglutarate <=> (S)-3-Methyl-2-oxopentanoic acid + L-Glutamate (R02199, EC 2.6.1.42). Catalysed by branched-chain amino acid aminotransferase: ACH46_12755.

UDP-MurNAc biosynthesis, Fru-6P => UDP-MurNAc (module M00995, complete in this genome)
Step 1: D-Fructose 6-phosphate <=> D-Glucosamine 6-phosphate. L-Glutamine + D-Fructose 6-phosphate <=> L-Glutamate + D-Glucosamine 6-phosphate (R00768, EC 2.6.1.16). Catalysed by glutamine---fructose-6-phosphate transaminase (isomerizing): ACH46_06160.
Step 2: D-Glucosamine 6-phosphate <=> alpha-D-Glucosamine 1-phosphate. Reaction R02060.
Step 3: alpha-D-Glucosamine 1-phosphate <=> N-Acetyl-alpha-D-glucosamine 1-phosphate. Acetyl-CoA + alpha-D-Glucosamine 1-phosphate <=> CoA + N-Acetyl-alpha-D-glucosamine 1-phosphate (R05332, EC 2.3.1.157). Catalysed by bifunctional UDP-N-acetylglucosamine pyrophosphorylase / glucosamine-1-phosphate N-acetyltransferase: glmU (ACH46_04710).
Step 4: N-Acetyl-alpha-D-glucosamine 1-phosphate <=> UDP-N-acetyl-alpha-D-glucosamine. UTP + N-Acetyl-alpha-D-glucosamine 1-phosphate <=> Diphosphate + UDP-N-acetyl-alpha-D-glucosamine (R00416, EC 2.7.7.23). Catalysed by bifunctional UDP-N-acetylglucosamine pyrophosphorylase / glucosamine-1-phosphate N-acetyltransferase: glmU.
Step 5: UDP-N-acetyl-alpha-D-glucosamine <=> UDP-N-acetyl-3-(1-carboxyvinyl)-D-glucosamine. Phosphoenolpyruvate + UDP-N-acetyl-alpha-D-glucosamine <=> UDP-N-acetyl-3-(1-carboxyvinyl)-D-glucosamine + Orthophosphate (R00660, EC 2.5.1.7). Catalysed by UDP-N-acetylglucosamine 1-carboxyvinyltransferase: ACH46_07265.
Step 6: UDP-N-acetyl-3-(1-carboxyvinyl)-D-glucosamine <=> UDP-N-acetylmuramate. UDP-N-acetylmuramate + NAD+ <=> UDP-N-acetyl-3-(1-carboxyvinyl)-D-glucosamine + NADH + H+ (R03191, EC 1.3.1.98). Catalysed by UDP-N-acetylmuramate dehydrogenase: murB (ACH46_02680). Alternatively: UDP-N-acetylmuramate + NADP+ <=> UDP-N-acetyl-3-(1-carboxyvinyl)-D-glucosamine + NADPH + H+ (R03192, EC 1.3.1.98). Catalysed by UDP-N-acetylmuramate dehydrogenase: murB.

Histidine biosynthesis, PRPP => histidine (module M00026, complete in this genome)
Step 1: 5-Phospho-alpha-D-ribose 1-diphosphate <=> 1-(5-Phospho-D-ribosyl)-ATP. 1-(5-Phospho-D-ribosyl)-ATP + Diphosphate <=> ATP + 5-Phospho-alpha-D-ribose 1-diphosphate (R01071, EC 2.4.2.17). Catalysed by ATP phosphoribosyltransferase: ACH46_10450.
Step 2: 1-(5-Phospho-D-ribosyl)-ATP <=> Phosphoribosyl-AMP. 1-(5-Phospho-D-ribosyl)-ATP + H2O <=> Phosphoribosyl-AMP + Diphosphate (R04035, EC 3.6.1.31). Catalysed by phosphoribosyl-ATP pyrophosphohydrolase: hisE (ACH46_10445).
Step 3: Phosphoribosyl-AMP <=> 5-(5-Phospho-D-ribosylaminoformimino)-1-(5-phosphoribosyl)-imidazole-4-carboxamide. Reaction R04037.
Step 4: 5-(5-Phospho-D-ribosylaminoformimino)-1-(5-phosphoribosyl)-imidazole-4-carboxamide <=> N-(5'-Phospho-D-1'-ribulosylformimino)-5-amino-1-(5''-phospho-D-ribosyl)-4-imidazolecarboxamide. Reaction R04640.
Step 5: N-(5'-Phospho-D-1'-ribulosylformimino)-5-amino-1-(5''-phospho-D-ribosyl)-4-imidazolecarboxamide <=> D-erythro-1-(Imidazol-4-yl)glycerol 3-phosphate. Reaction R04558.
Step 6: D-erythro-1-(Imidazol-4-yl)glycerol 3-phosphate <=> 3-(Imidazol-4-yl)-2-oxopropyl phosphate. Reaction R03457.
Step 7: 3-(Imidazol-4-yl)-2-oxopropyl phosphate <=> L-Histidinol phosphate. L-Histidinol phosphate + 2-Oxoglutarate <=> 3-(Imidazol-4-yl)-2-oxopropyl phosphate + L-Glutamate (R03243, EC 2.6.1.9). Catalysed by histidinol-phosphate aminotransferase: ACH46_01520, ACH46_12230, ACH46_12920.
Step 8: L-Histidinol phosphate <=> L-Histidinol. Reaction R03013.
Step 9: L-Histidinol <=> L-Histidinal. L-Histidinol + NAD+ <=> L-Histidinal + NADH + H+ (R03012, EC 1.1.1.23). Catalysed by histidinol dehydrogenase: ACH46_12235.
Step 10: L-Histidinal <=> L-Histidine. L-Histidinal + H2O + NAD+ <=> L-Histidine + NADH + H+ (R01163, EC 1.1.1.23). Catalysed by histidinol dehydrogenase: ACH46_12235.

Pyrimidine ribonucleotide biosynthesis, UMP => UDP/UTP,CDP/CTP (module M00052, complete in this genome)
Step 1: UMP <=> UDP. ATP + UMP <=> ADP + UDP (R00158, EC 2.7.4.22). Catalysed by uridylate kinase: pyrH (ACH46_08575).
Step 2: UDP <=> UTP. ATP + UDP <=> ADP + UTP (R00156, EC 2.7.4.6). Catalysed by nucleoside-diphosphate kinase: ACH46_08265.
Step 3: UTP <=> CTP. ATP + UTP + Ammonia <=> ADP + Orthophosphate + CTP (R00571, EC 6.3.4.2). Catalysed by CTP synthase: ACH46_11730. Alternatively: ATP + UTP + L-Glutamine + H2O <=> ADP + Orthophosphate + CTP + L-Glutamate (R00573, EC 6.3.4.2). Catalysed by CTP synthase: ACH46_11730.
Step 4: CTP <=> CDP. ATP + CDP <=> ADP + CTP (R00570, EC 2.7.4.6). Catalysed by nucleoside-diphosphate kinase: ACH46_08265.

Ectoine biosynthesis, aspartate => ectoine (module M00033, complete in this genome)
Step 1: L-Aspartate <=> 4-Phospho-L-aspartate. Reaction R00480 (ACH46_01880), as in step 1 of module M00016.
Step 2: 4-Phospho-L-aspartate <=> L-Aspartate 4-semialdehyde. Reaction R02291 (ACH46_01885), as in step 2 of module M00016.
Step 3: L-Aspartate 4-semialdehyde <=> L-2,4-Diaminobutanoate. L-Glutamate + L-Aspartate 4-semialdehyde <=> 2-Oxoglutarate + L-2,4-Diaminobutanoate (R06977, EC 2.6.1.76). Catalysed by diaminobutyrate-2-oxoglutarate transaminase: ACH46_08300.
Step 4: L-2,4-Diaminobutanoate <=> N(gamma)-Acetyldiaminobutyrate. L-2,4-Diaminobutanoate + Acetyl-CoA <=> N(gamma)-Acetyldiaminobutyrate + CoA (R06978, EC 2.3.1.178). Catalysed by L-2,4-diaminobutyric acid acetyltransferase: ACH46_08305.
Step 5: N(gamma)-Acetyldiaminobutyrate <=> Ectoine. N(gamma)-Acetyldiaminobutyrate <=> H2O + Ectoine (R06979, EC 4.2.1.108). Catalysed by L-ectoine synthase: ectC (ACH46_08295).

Citrate cycle, second carbon oxidation, 2-oxoglutarate => oxaloacetate (module M00011, complete in this genome)
Step 1: 2-Oxoglutarate + Enzyme N6-(lipoyl)lysine => [Dihydrolipoyllysine-residue succinyltransferase] S-succinyldihydrolipoyllysine. 2-Oxoglutarate + Thiamin diphosphate <=> 3-Carboxy-1-hydroxypropyl-ThPP + CO2 (R00621, EC 1.2.4.2). Catalysed by multifunctional 2-oxoglutarate metabolism enzyme: kgd (ACH46_07035). Then: 3-Carboxy-1-hydroxypropyl-ThPP + Enzyme N6-(lipoyl)lysine <=> [Dihydrolipoyllysine-residue succinyltransferase] S-succinyldihydrolipoyllysine + Thiamin diphosphate (R03316, EC 1.2.4.2). Catalysed by multifunctional 2-oxoglutarate metabolism enzyme: kgd. Alternatively: 2-Oxoglutarate + Enzyme N6-(lipoyl)lysine <=> [Dihydrolipoyllysine-residue succinyltransferase] S-succinyldihydrolipoyllysine + CO2 (R01700, EC 1.2.4.2). Catalysed by multifunctional 2-oxoglutarate metabolism enzyme: kgd.
Step 2: [Dihydrolipoyllysine-residue succinyltransferase] S-succinyldihydrolipoyllysine => Succinyl-CoA + Enzyme N6-(dihydrolipoyl)lysine. Succinyl-CoA + Enzyme N6-(dihydrolipoyl)lysine <=> CoA + [Dihydrolipoyllysine-residue succinyltransferase] S-succinyldihydrolipoyllysine (R02570, EC 2.3.1.61). Catalysed by multifunctional 2-oxoglutarate metabolism enzyme: kgd.
Step 3: Enzyme N6-(dihydrolipoyl)lysine <=> Enzyme N6-(lipoyl)lysine. Enzyme N6-(dihydrolipoyl)lysine + NAD+ <=> Enzyme N6-(lipoyl)lysine + NADH + H+ (R07618, EC 1.8.1.4). Catalysed by dihydrolipoyl dehydrogenase: ACH46_02575.
Step 4: Succinyl-CoA <=> Succinate. ATP + Succinate + CoA <=> ADP + Orthophosphate + Succinyl-CoA (R00405, EC 6.2.1.5). Catalysed by succinyl-CoA synthetase alpha subunit: ACH46_04110; succinyl-CoA synthetase beta subunit: ACH46_04105.
Step 5: Succinate <=> Fumarate. Reaction R02164 (ACH46_06495, ACH46_06490, ACH46_06505, ACH46_06500), as in step 6 of module M00982.
Step 6: Fumarate <=> (S)-Malate. Reaction R01082 (ACH46_05090, aspA), as in step 7 of module M00982.
Step 7: (S)-Malate <=> Oxaloacetate. Reaction R00361 (ACH46_08660, ACH46_11265), as in step 8 of module M00982.

Mycolic acid biosynthesis, meromycolic acid + alpha-carboxyacyl-CoA + trehalose => TMM => TDM/mAGP/GMM (module M00887, complete in this genome)
Step 1: Very-long-chain acyl-CoA <=> Very-long-chain alpha-carboxyacyl-CoA. ATP + Very-long-chain acyl-CoA + HCO3- <=> ADP + Orthophosphate + Very-long-chain alpha-carboxyacyl-CoA (R13256, EC 6.4.1.-). Catalysed by acetyl-CoA/propionyl-CoA/long-chain acyl-CoA carboxylase, biotin carboxylase, biotin carboxyl carrier protein: ACH46_06770; propionyl-CoA/long-chain acyl-CoA carboxylase carboxyl transferase subunit: ACH46_06805; acyl-CoA carboxylase epsilon subunit: ACH46_06800.
Step 2: New starting compound: Meromycolic acid <=> Meromycoloyl-[acp Pks13]. Reaction R13274.
Step 3: Meromycoloyl-[acp Pks13] + Very-long-chain alpha-carboxyacyl-CoA + alpha,alpha-Trehalose <=> Trehalose mycolic-beta-ketoester. Reaction R13275.
Step 4: Trehalose mycolic-beta-ketoester <=> Trehalose monomycolate. Trehalose monomycolate + NADP+ <=> Trehalose mycolic-beta-ketoester + NADPH + H+ (R13276). Catalysed by mycolic acid reductase: ACH46_07990.
Step 5: Trehalose monomycolate <=> Trehalose dimycolate. 2 Trehalose monomycolate <=> alpha,alpha-Trehalose + Trehalose dimycolate (R13277, EC 2.3.1.122). Catalysed by diacylglycerol O-acyltransferase / trehalose O-mycolyltransferase / mycolyltransferase Ag85: ACH46_01155, ACH46_09580, ACH46_19865.
Step 6: From the product of step 4: Trehalose monomycolate <=> mAGP. Trehalose monomycolate + AGP <=> alpha,alpha-Trehalose + mAGP (R13278, EC 2.3.1.-). Catalysed by diacylglycerol O-acyltransferase / trehalose O-mycolyltransferase / mycolyltransferase Ag85: ACH46_01155, ACH46_09580, ACH46_19865.
Step 7: From the product of step 4: Trehalose monomycolate + D-Glucose <=> Glucose monomycolate. Trehalose monomycolate + D-Glucose <=> alpha,alpha-Trehalose + Glucose monomycolate (R13280, EC 2.3.1.-). Catalysed by diacylglycerol O-acyltransferase / trehalose O-mycolyltransferase / mycolyltransferase Ag85: ACH46_01155, ACH46_09580, ACH46_19865.

GABA (gamma-Aminobutyrate) shunt (module M00027, complete in this genome)
Step 1: L-Glutamate <=> 4-Aminobutanoate. L-Glutamate <=> 4-Aminobutanoate + CO2 (R00261, EC 4.1.1.15). Catalysed by glutamate decarboxylase: ACH46_02280.
Step 2: 4-Aminobutanoate <=> Succinate semialdehyde. 4-Aminobutanoate + 2-Oxoglutarate <=> Succinate semialdehyde + L-Glutamate (R01648, EC 2.6.1.19). Catalysed by 4-aminobutyrate aminotransferase: ACH46_18330.
Step 3: Succinate semialdehyde <=> Succinate. Succinate semialdehyde + NAD+ + H2O <=> Succinate + NADH + H+ (R00713, EC 1.2.1.16). Catalysed by succinate-semialdehyde dehydrogenase / glutarate-semialdehyde dehydrogenase: ACH46_00915, ACH46_07325, ACH46_18320. Alternatively: Succinate semialdehyde + NADP+ + H2O <=> Succinate + NADPH + H+ (R00714, EC 1.2.1.16, 1.2.1.79). Catalysed by succinate-semialdehyde dehydrogenase / glutarate-semialdehyde dehydrogenase: ACH46_00915, ACH46_07325, ACH46_18320.

Citrate cycle, first carbon oxidation, oxaloacetate => 2-oxoglutarate (module M00010, complete in this genome)
Step 1: Oxaloacetate + Acetyl-CoA <=> Citrate. Citrate + CoA <=> Acetyl-CoA + H2O + Oxaloacetate (R00351, EC 2.3.3.1, 2.3.3.5). Catalysed by citrate synthase: ACH46_03960, ACH46_06395, ACH46_06730.
Step 2: Citrate <=> Isocitrate. Citrate <=> cis-Aconitate + H2O (R01325, EC 4.2.1.3). Catalysed by aconitate hydratase: acnA. Then: Isocitrate <=> cis-Aconitate + H2O (R01900, EC 4.2.1.3). Catalysed by aconitate hydratase: acnA. Alternatively: Citrate <=> Isocitrate (R01324, EC 4.2.1.3). Catalysed by aconitate hydratase: acnA.
Step 3: Isocitrate <=> 2-Oxoglutarate. Reaction R01899 then R00268 or R00267 or R00709.

Glycine cleavage system (module M00621, complete in this genome)
Step 1: Glycine + Lipoylprotein <=> [Protein]-S8-aminomethyldihydrolipoyllysine + CO2 (R03425, EC 1.4.4.2). Catalysed by glycine cleavage system P protein (glycine dehydrogenase): ACH46_11350.
Step 2: [Protein]-S8-aminomethyldihydrolipoyllysine + Tetrahydrofolate <=> Dihydrolipoylprotein + 5,10-Methylenetetrahydrofolate + Ammonia (R04125, EC 2.1.2.10). Catalysed by glycine cleavage system T protein (aminomethyltransferase): ACH46_12760.
Step 3: Dihydrolipoylprotein <=> Lipoylprotein. Dihydrolipoylprotein + NAD+ <=> Lipoylprotein + NADH + H+ (R03815, EC 1.8.1.4). Catalysed by dihydrolipoyl dehydrogenase: ACH46_02575.
Step 4: From the substrate of step 2: Glycine + Tetrahydrofolate <=> Ammonia + 5,10-Methylenetetrahydrofolate. Glycine + Tetrahydrofolate + NAD+ <=> 5,10-Methylenetetrahydrofolate + Ammonia + CO2 + NADH + H+ (R01221, EC 1.4.1.27). Catalysed by glycine cleavage system P protein (glycine dehydrogenase): ACH46_11350; dihydrolipoyl dehydrogenase: ACH46_02575; glycine cleavage system T protein (aminomethyltransferase): ACH46_12760; glycine cleavage system H protein: ACH46_11375.

Fatty acid biosynthesis, initiation (module M00082, complete in this genome)
Step 1: Acetyl-CoA <=> Malonyl-CoA. ATP + Acetyl-CoA + HCO3- <=> ADP + Orthophosphate + Malonyl-CoA (R00742, EC 6.4.1.2). Catalysed by acetyl-CoA/propionyl-CoA/long-chain acyl-CoA carboxylase, biotin carboxylase, biotin carboxyl carrier protein: ACH46_06770; acetyl-CoA/propionyl-CoA carboxylase carboxyl transferase subunit: ACH46_13025.
Step 2: Malonyl-CoA <=> Malonyl-[acyl-carrier protein]. Malonyl-CoA + Acyl-carrier protein <=> CoA + Malonyl-[acyl-carrier protein] (R01626, EC 2.3.1.39, 2.3.1.-). Catalysed by [acyl-carrier-protein] S-malonyltransferase: ACH46_13010; fatty acid synthase, bacteria type: ACH46_07590.
Step 3: From the substrate of step 1: Acetyl-CoA <=> Acetyl-[acyl-carrier protein]. Acetyl-CoA + Acyl-carrier protein <=> CoA + Acetyl-[acyl-carrier protein] (R01624, EC 2.3.1.-). Catalysed by fatty acid synthase, bacteria type: ACH46_07590.
Step 4: Acetyl-[acyl-carrier protein] + Malonyl-[acyl-carrier protein] <=> Acetoacetyl-[acp]. Reaction R04355 (ACH46_07590), as in step 1 of module M00083.

Propanoyl-CoA metabolism, propanoyl-CoA => succinyl-CoA (module M00741, complete in this genome)
Step 1: Propanoyl-CoA <=> (S)-Methylmalonyl-CoA. ATP + Propanoyl-CoA + HCO3- <=> ADP + Orthophosphate + (S)-Methylmalonyl-CoA (R01859, EC 6.4.1.3). Catalysed by acetyl-CoA/propionyl-CoA/long-chain acyl-CoA carboxylase, biotin carboxylase, biotin carboxyl carrier protein: ACH46_06770; acetyl-CoA/propionyl-CoA carboxylase carboxyl transferase subunit: ACH46_13025; propionyl-CoA/long-chain acyl-CoA carboxylase carboxyl transferase subunit: ACH46_06805; acyl-CoA carboxylase epsilon subunit: ACH46_06800.
Step 2: (S)-Methylmalonyl-CoA <=> (R)-Methylmalonyl-CoA. (R)-Methylmalonyl-CoA <=> (S)-Methylmalonyl-CoA (R02765, EC 5.1.99.1). Catalysed by methylmalonyl-CoA/ethylmalonyl-CoA epimerase: ACH46_07340.
Step 3: (R)-Methylmalonyl-CoA <=> Succinyl-CoA (R00833, EC 5.4.99.2). Catalysed by methylmalonyl-CoA mutase: ACH46_10320, ACH46_10325.

Glycogen biosynthesis, glucose-1P => glycogen/starch (module M00854, complete in this genome)
Step 1: D-Glucose 1-phosphate <=> UDP-glucose. Reaction R00289.
Step 2: UDP-glucose <=> Amylose. UDP-glucose + Amylose <=> UDP + Amylose (R00292, EC 2.4.1.11). Catalysed by glycogen synthase: ACH46_05665.
Step 3: From the substrate of step 1: D-Glucose 1-phosphate <=> ADP-glucose. ATP + D-Glucose 1-phosphate <=> Diphosphate + ADP-glucose (R00948, EC 2.7.7.27). Catalysed by glucose-1-phosphate adenylyltransferase: ACH46_05985.
Step 4: ADP-glucose <=> Amylose. Reaction R02421.
Step 5: Amylose <=> Starch (R02110, EC 2.4.1.18). Catalysed by 1,4-alpha-glucan branching enzyme: ACH46_07365.

Assimilatory sulfate reduction, sulfate => H2S (module M00176, complete in this genome)
Step 1: Sulfate <=> Adenylyl sulfate. ATP + Sulfate <=> Diphosphate + Adenylyl sulfate (R00529, EC 2.7.7.4). Catalysed by bifunctional enzyme CysN/CysC: ACH46_03380; sulfate adenylyltransferase subunit 2: ACH46_13785.
Step 2: Adenylyl sulfate <=> 3'-Phosphoadenylyl sulfate. ATP + Adenylyl sulfate <=> ADP + 3'-Phosphoadenylyl sulfate (R00509, EC 2.7.1.25). Catalysed by bifunctional enzyme CysN/CysC: ACH46_03380.
Step 3: 3'-Phosphoadenylyl sulfate <=> Sulfite. Reaction R02021.
Step 4: Sulfite <=> Hydrogen sulfide. Reaction R00858 or R00859.

Dissimilatory nitrate reduction, nitrate => ammonia (module M00530, complete in this genome)
Step 1: Nitrate <=> Nitrite. Nitrite + Acceptor + H2O <=> Nitrate + Reduced acceptor (R00798, EC 1.7.99.-). Catalysed by nitrate reductase / nitrite oxidoreductase, beta subunit: narY (ACH46_15555). Alternatively: Nitrate + Hydroquinone <=> Nitrite + Quinone + H2O (R09497, EC 1.7.5.1). Catalysed by nitrate reductase / nitrite oxidoreductase, beta subunit: narY.
Step 2: Nitrite <=> Ammonia. Reaction R00787 or R05712.

Phosphate acetyltransferase-acetate kinase pathway, acetyl-CoA => acetate (module M00579, complete in this genome)
Step 1: Acetyl-CoA <=> Acetyl phosphate. Acetyl-CoA + Orthophosphate <=> CoA + Acetyl phosphate (R00230, EC 2.3.1.8). Catalysed by phosphate acetyltransferase: ACH46_19005.
Step 2: Acetyl phosphate <=> Acetate. ATP + Acetate <=> ADP + Acetyl phosphate (R00315, EC 2.7.2.1). Catalysed by acetate kinase: ACH46_19000.

Leucine degradation, leucine => acetoacetate + acetyl-CoA (module M00036, partly present)
Step 1: L-Leucine <=> 4-Methyl-2-oxopentanoate. L-Leucine + 2-Oxoglutarate <=> 4-Methyl-2-oxopentanoate + L-Glutamate (R01090, EC 2.6.1.42). Catalysed by branched-chain amino acid aminotransferase: ACH46_12755.
Step 2: 4-Methyl-2-oxopentanoate + Enzyme N6-(lipoyl)lysine => [Dihydrolipoyllysine-residue (2-methylpropanoyl)transferase] S-(3-methylbutanoyl)dihydrolipoyllysine. 4-Methyl-2-oxopentanoate + Thiamin diphosphate <=> 3-Methyl-1-hydroxybutyl-ThPP + CO2 (R07601, EC 1.2.4.4). Catalysed by 2-oxoisovalerate dehydrogenase E1 component subunit alpha: ACH46_00930; 2-oxoisovalerate dehydrogenase E1 component subunit beta: ACH46_00935. Then: 3-Methyl-1-hydroxybutyl-ThPP + Enzyme N6-(lipoyl)lysine <=> [Dihydrolipoyllysine-residue (2-methylpropanoyl)transferase] S-(3-methylbutanoyl)dihydrolipoyllysine + Thiamin diphosphate (R07602, EC 1.2.4.4). Catalysed by 2-oxoisovalerate dehydrogenase E1 component subunit alpha: ACH46_00930; 2-oxoisovalerate dehydrogenase E1 component subunit beta: ACH46_00935.
Step 3: [Dihydrolipoyllysine-residue (2-methylpropanoyl)transferase] S-(3-methylbutanoyl)dihydrolipoyllysine <=> 3-Methylbutanoyl-CoA + Enzyme N6-(dihydrolipoyl)lysine. 3-Methylbutanoyl-CoA + Enzyme N6-(dihydrolipoyl)lysine <=> CoA + [Dihydrolipoyllysine-residue (2-methylpropanoyl)transferase] S-(3-methylbutanoyl)dihydrolipoyllysine (R04097, EC 2.3.1.168). Catalysed by 2-oxoisovalerate dehydrogenase E2 component (dihydrolipoyl transacylase): ACH46_00940.
Step 4: Enzyme N6-(dihydrolipoyl)lysine <=> Enzyme N6-(lipoyl)lysine. Reaction R07618 (ACH46_02575), as in step 3 of module M00011.
Step 5: From the product of step 3: 3-Methylbutanoyl-CoA <=> 3-Methylcrotonyl-CoA. 3-Methylbutanoyl-CoA + FAD <=> 3-Methylcrotonyl-CoA + FADH2 (R04095, EC 1.3.8.7). Catalysed by acyl-CoA dehydrogenase: ACH46_09285, ACH46_10685, ACH46_14940, ACH46_16275, ACH46_17700, ACH46_18225, ACH46_19370, ACH46_19650, ACH46_20550.
Step 6: 3-Methylcrotonyl-CoA <=> 3-Methylglutaconyl-CoA. ATP + 3-Methylcrotonyl-CoA + HCO3- <=> ADP + Orthophosphate + 3-Methylglutaconyl-CoA (R04138, EC 6.4.1.4). Catalysed by 3-methylcrotonyl-CoA carboxylase alpha subunit: ACH46_04145; 3-methylcrotonyl-CoA carboxylase beta subunit: ACH46_04140.
Step 7: 3-Methylglutaconyl-CoA <=> (S)-3-Hydroxy-3-methylglutaryl-CoA. Reaction R02085.
Step 8: (S)-3-Hydroxy-3-methylglutaryl-CoA <=> Acetoacetate. (S)-3-Hydroxy-3-methylglutaryl-CoA <=> Acetyl-CoA + Acetoacetate (R01360, EC 4.1.3.4). Catalysed by hydroxymethylglutaryl-CoA lyase: ACH46_08950.

C5 isoprenoid biosynthesis, non-mevalonate pathway (module M00096, partly present)
Step 1: D-Glyceraldehyde 3-phosphate + Pyruvate <=> 1-Deoxy-D-xylulose 5-phosphate. Pyruvate + D-Glyceraldehyde 3-phosphate <=> 1-Deoxy-D-xylulose 5-phosphate + CO2 (R05636, EC 2.2.1.7). Catalysed by 1-deoxy-D-xylulose-5-phosphate synthase: ACH46_09385.
Step 2: 1-Deoxy-D-xylulose 5-phosphate <=> 2-C-Methyl-D-erythritol 4-phosphate. 2-C-Methyl-D-erythritol 4-phosphate + NADP+ <=> 1-Deoxy-D-xylulose 5-phosphate + NADPH + H+ (R05688, EC 1.1.1.267). Catalysed by 1-deoxy-D-xylulose-5-phosphate reductoisomerase: ACH46_08600.
Step 3: 2-C-Methyl-D-erythritol 4-phosphate <=> 4-(Cytidine 5'-diphospho)-2-C-methyl-D-erythritol. 2-C-Methyl-D-erythritol 4-phosphate + CTP <=> 4-(Cytidine 5'-diphospho)-2-C-methyl-D-erythritol + Diphosphate (R05633, EC 2.7.7.60). Catalysed by 2-C-methyl-D-erythritol 4-phosphate cytidylyltransferase: ACH46_17250.
Step 4: 4-(Cytidine 5'-diphospho)-2-C-methyl-D-erythritol <=> 2-Phospho-4-(cytidine 5'-diphospho)-2-C-methyl-D-erythritol. 4-(Cytidine 5'-diphospho)-2-C-methyl-D-erythritol + ATP <=> 2-Phospho-4-(cytidine 5'-diphospho)-2-C-methyl-D-erythritol + ADP (R05634, EC 2.7.1.148). Catalysed by 4-diphosphocytidyl-2-C-methyl-D-erythritol kinase: ACH46_04580.
Step 5: 2-Phospho-4-(cytidine 5'-diphospho)-2-C-methyl-D-erythritol <=> 2-C-Methyl-D-erythritol 2,4-cyclodiphosphate. 2-Phospho-4-(cytidine 5'-diphospho)-2-C-methyl-D-erythritol <=> 2-C-Methyl-D-erythritol 2,4-cyclodiphosphate + CMP (R05637, EC 4.6.1.12). Catalysed by 2-C-methyl-D-erythritol 2,4-cyclodiphosphate synthase: ACH46_17245.
Step 6: 2-C-Methyl-D-erythritol 2,4-cyclodiphosphate <=> 1-Hydroxy-2-methyl-2-butenyl 4-diphosphate. 2-C-Methyl-D-erythritol 2,4-cyclodiphosphate + 2 Reduced ferredoxin <=> 1-Hydroxy-2-methyl-2-butenyl 4-diphosphate + H2O + 2 Oxidized ferredoxin (R08689, EC 1.17.7.1). Catalysed by (E)-4-hydroxy-3-methylbut-2-enyl-diphosphate synthase: ACH46_08610. Alternatively: 1-Hydroxy-2-methyl-2-butenyl 4-diphosphate + H2O + Oxidized flavodoxin <=> 2-C-Methyl-D-erythritol 2,4-cyclodiphosphate + Reduced flavodoxin (R10859, EC 1.17.7.3). Catalysed by (E)-4-hydroxy-3-methylbut-2-enyl-diphosphate synthase: ACH46_08610.
Step 7: 1-Hydroxy-2-methyl-2-butenyl 4-diphosphate <=> Isopentenyl diphosphate. 1-Hydroxy-2-methyl-2-butenyl 4-diphosphate + 2 Reduced ferredoxin + 2 H+ <=> Isopentenyl diphosphate + 2 Oxidized ferredoxin + H2O (R05884, EC 1.17.7.4). Catalysed by 4-hydroxy-3-methylbut-2-en-1-yl diphosphate reductase: ACH46_06070.
Step 8: Isopentenyl diphosphate <=> Dimethylallyl diphosphate. Reaction R01123.

Tetrahydrofolate biosynthesis, GTP => THF (module M00126, partly present)
Step 1: GTP <=> Formamidopyrimidine nucleoside triphosphate. GTP + H2O <=> Formamidopyrimidine nucleoside triphosphate (R00428, EC 3.5.4.16). Catalysed by GTP cyclohydrolase IA: ACH46_17770.
Step 2: Formamidopyrimidine nucleoside triphosphate <=> 2,5-Diaminopyrimidine nucleoside triphosphate. Formamidopyrimidine nucleoside triphosphate + H2O <=> 2,5-Diaminopyrimidine nucleoside triphosphate + Formate (R05046, EC 3.5.4.16). Catalysed by GTP cyclohydrolase IA: ACH46_17770.
Step 3: 2,5-Diaminopyrimidine nucleoside triphosphate <=> 2,5-Diamino-6-(5'-triphosphoryl-3',4'-trihydroxy-2'-oxopentyl)-amino-4-oxopyrimidine (R05048, EC 3.5.4.16). Catalysed by GTP cyclohydrolase IA: ACH46_17770.
Step 4: 2,5-Diamino-6-(5'-triphosphoryl-3',4'-trihydroxy-2'-oxopentyl)-amino-4-oxopyrimidine <=> 7,8-Dihydroneopterin 3'-triphosphate. 7,8-Dihydroneopterin 3'-triphosphate + H2O <=> 2,5-Diamino-6-(5'-triphosphoryl-3',4'-trihydroxy-2'-oxopentyl)-amino-4-oxopyrimidine (R04639, EC 3.5.4.16). Catalysed by GTP cyclohydrolase IA: ACH46_17770.
Step 5: 7,8-Dihydroneopterin 3'-triphosphate <=> Dihydroneopterin phosphate. Reaction R04638.
Step 6: Dihydroneopterin phosphate <=> 7,8-Dihydroneopterin. Reaction R04621.
Alternative to steps 5-6: 7,8-Dihydroneopterin 3'-triphosphate <=> 7,8-Dihydroneopterin. 7,8-Dihydroneopterin 3'-triphosphate + 3 H2O <=> 7,8-Dihydroneopterin + 3 Orthophosphate (R04620, EC 3.1.3.1). Catalysed by alkaline phosphatase: ACH46_02485; alkaline phosphatase D: ACH46_10990.
Step 7: 7,8-Dihydroneopterin <=> 6-(Hydroxymethyl)-7,8-dihydropterin. 7,8-Dihydroneopterin <=> Glycolaldehyde + 6-(Hydroxymethyl)-7,8-dihydropterin (R03504, EC 4.1.2.25). Catalysed by 7,8-dihydroneopterin aldolase/epimerase/oxygenase: ACH46_17760.
Step 8: 6-(Hydroxymethyl)-7,8-dihydropterin <=> 6-Hydroxymethyl-7,8-dihydropterin diphosphate. Reaction R03503.
Step 9: From the product of step 7: 6-(Hydroxymethyl)-7,8-dihydropterin <=> Dihydropteroate. Reaction R03066.
Step 10: From the product of step 8: 6-Hydroxymethyl-7,8-dihydropterin diphosphate <=> Dihydropteroate. Reaction R03067.
Step 11: Dihydropteroate <=> Dihydrofolate. ATP + Dihydropteroate + L-Glutamate <=> ADP + Orthophosphate + Dihydrofolate (R02237, EC 6.3.2.12, 6.3.2.17). Catalysed by dihydrofolate synthase / folylpolyglutamate synthase: ACH46_08250.
Step 12: Dihydrofolate <=> Tetrahydrofolate. Reaction R00936 or R00939.

De novo pyrimidine biosynthesis, glutamine (+ PRPP) => UMP (module M00051, partly present)
Step 1: L-Glutamine <=> Carbamoyl phosphate. 2 ATP + L-Glutamine + HCO3- + H2O <=> 2 ADP + Orthophosphate + L-Glutamate + Carbamoyl phosphate (R00575, EC 6.3.5.5). Catalysed by carbamoyl-phosphate synthase large subunit: carB (ACH46_09855); carbamoyl-phosphate synthase small subunit: ACH46_09850.
Step 2: Carbamoyl phosphate <=> N-Carbamoyl-L-aspartate. Carbamoyl phosphate + L-Aspartate <=> Orthophosphate + N-Carbamoyl-L-aspartate (R01397, EC 2.1.3.2). Catalysed by aspartate carbamoyltransferase catalytic subunit: ACH46_09835.
Step 3: N-Carbamoyl-L-aspartate <=> (S)-Dihydroorotate. (S)-Dihydroorotate + H2O <=> N-Carbamoyl-L-aspartate (R01993, EC 3.5.2.3). Catalysed by dihydroorotase: pyrC (ACH46_09840).
Step 4: (S)-Dihydroorotate <=> Orotate. (S)-Dihydroorotate + Quinone <=> Orotate + Hydroquinone (R01868, EC 1.3.5.2). Catalysed by dihydroorotate dehydrogenase: ACH46_10390.
Step 5: Orotate + 5-Phospho-alpha-D-ribose 1-diphosphate <=> Orotidine 5'-phosphate. Orotidine 5'-phosphate + Diphosphate <=> Orotate + 5-Phospho-alpha-D-ribose 1-diphosphate (R01870, EC 2.4.2.10). Catalysed by orotate phosphoribosyltransferase: ACH46_18065.
Step 6: Orotidine 5'-phosphate <=> UMP. Orotidine 5'-phosphate <=> UMP + CO2 (R00965, EC 4.1.1.23). Catalysed by orotidine-5'-phosphate decarboxylase: ACH46_09860.
